Path2Models BMID000000141767: Pyrimidine metabolism
Organism: Thermosipho melanesiensis (strain BI429 / DSM 12029)
77 reactions and 67 genes.
The model assigns no subsystems; reactions are grouped by the KEGG pathway of their KEGG reaction, so a group may be only a fragment of its pathway. Arrows are two-way because the pipeline did not curate directions.

reaction | equation | compartment | EC | gene rule | PMID
MNXR56029_i: ATP:UMP phosphotransferase | UDP + ADP <=> ATP + UMP(2-) | intracellular | 2.7.4.14, 2.7.4.22, 2.7.4.25, 2.7.4.4 | Tmel_0482 or Tmel_1622 or MetaCyc_GHM1_506_MONOMER or MetaCyc_GHM1_1684_MONOMER | -
MNXR56037_i: UMP:diphosphate phospho-alpha-D-ribosyltransferase | uracil + 5-phosphoribosyl diphosphate <=> diphosphate(3-) + UMP(2-) | intracellular | 2.4.2.9 | Tmel_1394 or Tmel_1418 or MetaCyc_GHM1_1452_MONOMER or MetaCyc_GHM1_1477_MONOMER | -
MNXR55810_i: Orotidine-5'-phosphate:diphosphate phospho-alpha-D-ribosyl-transferase | orotate + 5-phosphoribosyl diphosphate <=> diphosphate(3-) + orotidine 5'-phosphate(3-) | intracellular | 2.4.2.10 | Tmel_0269 or MetaCyc_GHM1_282_MONOMER | -
MNXR3967_i: orotidine-5'-phosphate carboxy-lyase (UMP-forming) | H(+) + orotidine 5'-phosphate(3-) <=> CO(2) + UMP(2-) | intracellular | 4.1.1.23 | Tmel_0268 or MetaCyc_GHM1_281_MONOMER | -
MNXR5290_i: N-Carbamoyl-beta-alanine amidohydrolase | 2 H(+) + H2O + N-carbamoyl-beta-alaninate <=> CO(2) + beta-alanine zwitterion + NH4(+) | intracellular | 3.5.1.6 | - | -
MNXR1317_i: UTP:ammonia ligase (ADP-forming) | 2 H(+) + CTP(3-) + ADP + phosphate <=> UTP (3-) + NH4(+) + ATP | intracellular | 6.3.4.2 | Tmel_0784 | -
MNXR1374_i: Cytidine aminohydrolase | H(+) + H2O + cytidine <=> NH4(+) + uridine | intracellular | 3.5.4.5 | Tmel_1508 or MetaCyc_GHM1_1569_MONOMER | -
MNXR1461_i: dCMP aminohydrolase | H(+) + H2O + dCMP(2-) <=> NH4(+) + dUMP | intracellular | 3.5.4.12, 3.5.4.14 | Tmel_1766 or MetaCyc_GHM1_1828_MONOMER | -
MNXR16754_i: 5,10-methylenetetrahydrofolate,NADPH:dUMP C-methyltransferase | H(+) + (6R)-5,10-methylenetetrahydrofolate + dUMP + NADPH <=> dTMP + NADP(+) + (6S)-5,6,7,8-tetrahydrofolate | intracellular | 2.1.1.148 | Tmel_1909 or MetaCyc_GHM1_1972_MONOMER | -
MNXR55303_i: ATP:dTMP phosphotransferase | dTDP + ADP <=> dTMP + ATP | intracellular | 2.7.4.12, 2.7.4.9 | Tmel_0927 or MetaCyc_GHM1_978_MONOMER | -
MNXR3878_i: Thymidylate 5'-phosphohydrolase | H2O + dTMP <=> thymidine + phosphate | intracellular | 3.1.3.35, 3.1.3.5 | Tmel_0123 or Tmel_0836 | -
MNXR5091_i: ATP:thymidine 5'-phosphotransferase | H(+) + dTMP + ADP <=> ATP + thymidine | intracellular | 2.7.1.21 | Tmel_1206 or MetaCyc_GHM1_1259_MONOMER | -
MNXR5093_i: thymidine:phosphate deoxy-alpha-D-ribosyltransferase | thymidine + phosphate <=> thymine + 2-deoxy-alpha-D-ribose 1-phosphate(2-) | intracellular | 2.4.2.2, 2.4.2.4 | MetaCyc_GHM1_1902_MONOMER | -
MNXR1813_i: deoxyuridine:orthophosphate 2-deoxy-D-ribosyltransferase | 2'-deoxyuridine + phosphate <=> uracil + 2-deoxy-alpha-D-ribose 1-phosphate(2-) | intracellular | 2.4.2.1, 2.4.2.2, 2.4.2.23, 2.4.2.4 | Tmel_0852 or Tmel_1526 or MetaCyc_GHM1_1902_MONOMER | -
MNXR56054_i: uracil hydro-lyase (adding D-ribose 5-phosphate;pseudouridine-5'-phosphate-forming) | H2O + pseudouridine 5'-phosphate(2-) <=> uracil + D-ribose 5-phosphate | intracellular | 3.2.-.-, 4.2.1.70 | Tmel_1239 | -
MNXR1306_i: Cytosine aminohydrolase | H(+) + H2O + cytosine <=> NH4(+) + uracil | intracellular | 3.5.4.1 | - | -
MNXR1478_i: Deoxycytidine aminohydrolase | H(+) + H2O + 2'-deoxycytidine <=> NH4(+) + 2'-deoxyuridine | intracellular | 3.5.4.14, 3.5.4.5 | Tmel_1508 | -
MNXR1812_i: ATP:deoxyuridine 5'-phosphotransferase | H(+) + dUMP + ADP <=> ATP + 2'-deoxyuridine | intracellular | 2.7.1.21, 2.7.1.76 | Tmel_1206 or MetaCyc_GHM1_1259_MONOMER | -
MNXR1475_i: dCTP aminohydrolase | H(+) + H2O + dCTP(3-) <=> NH4(+) + dUTP(3-) | intracellular | 3.5.4.13, 3.5.4.14 | - | -
MNXR59355_i: dUTP:uridine 5'-phosphotransferase | 2 H(+) + dUDP + UMP(2-) <=> uridine + dUTP(3-) | intracellular | 2.7.1.48 | Tmel_1365 or Tmel_1763 | -
MNXR59360_i: dUTP:cytidine 5'-phosphotransferase | 2 H(+) + CMP + dUDP <=> cytidine + dUTP(3-) | intracellular | 2.7.1.48 | Tmel_1365 or Tmel_1763 | -
MNXR1376_i: ATP:cytidine 5'-phosphotransferase | H(+) + CMP + ADP <=> ATP + cytidine | intracellular | 2.7.1.-, 2.7.1.48, 2.7.1.76 | Tmel_1365 or Tmel_1763 | -
MNXR59163_i: UTP:cytidine 5'-phosphotransferase | 2 H(+) + UDP + CMP <=> UTP (3-) + cytidine | intracellular | 2.7.1.48 | Tmel_1365 or Tmel_1763 | -
MNXR55181_i: GTP:cytidine 5'-phosphotransferase | H(+) + cytidine + GTP <=> H(+) + GDP(2-) + CMP | intracellular | 2.7.1.-, 2.7.1.48 | Tmel_1365 or Tmel_1763 | -
MNXR56043_i: GTP:uridine 5'-phosphotransferase | H(+) + uridine + GTP <=> H(+) + GDP(2-) + UMP(2-) | intracellular | 2.7.1.48 | Tmel_1365 or Tmel_1763 or MetaCyc_GHM1_1421_MONOMER or MetaCyc_GHM1_1825_MONOMER | -
MNXR5306_i: ATP:uridine 5'-phosphotransferase | H(+) + ADP + UMP(2-) <=> uridine + ATP | intracellular | 2.7.1.48 | Tmel_1365 or Tmel_1763 or MetaCyc_GHM1_1421_MONOMER or MetaCyc_GHM1_1825_MONOMER | -
MNXR59210_i: UTP:uridine 5'-phosphotransferase | 2 H(+) + UDP + UMP(2-) <=> UTP (3-) + uridine | intracellular | 2.7.1.48 | Tmel_1365 or Tmel_1763 | -
MNXR56044_i: ITP:uridine 5'-phosphotransferase | 2 H(+) + UMP(2-) + IDP <=> uridine + ITP(3-) | intracellular | 2.7.1.48 | Tmel_1365 or Tmel_1763 | -
MNXR59209_i: ITP:cytidine 5'-phosphotransferase | 2 H(+) + CMP + IDP <=> cytidine + ITP(3-) | intracellular | 2.7.1.48 | Tmel_1365 or Tmel_1763 | -
MNXR59265_i: dATP:cytidine 5'-phosphotransferase | H(+) + CMP + dADP <=> dATP + cytidine | intracellular | 2.7.1.48 | Tmel_1365 or Tmel_1763 | -
MNXR59318_i: dGTP:cytidine 5'-phosphotransferase | 2 H(+) + CMP + dGDP <=> cytidine + dGTP(3-) | intracellular | 2.7.1.48 | Tmel_1365 or Tmel_1763 | -
MNXR59319_i: dTTP:cytidine 5'-phosphotransferase | 2 H(+) + dTDP + CMP <=> cytidine + dTTP(3-) | intracellular | 2.7.1.48 | Tmel_1365 or Tmel_1763 | -
MNXR59359_i: dCTP:cytidine 5'-phosphotransferase | 2 H(+) + CMP + dCDP <=> cytidine + dCTP(3-) | intracellular | 2.7.1.48 | Tmel_1365 or Tmel_1763 | -
MNXR3877_i: Cytidine-5'-monophosphate phosphohydrolase | H2O + CMP <=> cytidine + phosphate | intracellular | 3.1.3.1, 3.1.3.2, 3.1.3.5 | Tmel_0123 or Tmel_0836 | -
MNXR4547_i: Cytidine:orthophosphate alpha-D-ribosyltransferase | cytidine + phosphate <=> alpha-D-ribose 1-phosphate(2-) + cytosine | intracellular | 2.4.2.2 | Tmel_1840 | -
MNXR57736_i: Cytidine ribohydrolase | H2O + cytidine <=> beta-D-ribose + cytosine | intracellular | 3.2.2.1, 3.2.2.3, 3.2.2.8 | Tmel_1840 | -
MNXR4548_i: Uridine:phosphate alpha-D-ribosyltransferase | uridine + phosphate <=> uracil + alpha-D-ribose 1-phosphate(2-) | intracellular | 2.4.2.2, 2.4.2.3 | MetaCyc_GHM1_1902_MONOMER | -
MNXR1810_i: 5,6-Dihydrouracil:NADP+ oxidoreductase | H(+) + uracil + NADPH <=> NADP(+) + 5,6-dihydrouracil | intracellular | 1.3.1.1, 1.3.1.2 | - | -
MNXR1580_i: 5,6-Dihydrouracil amidohydrolase | H2O + 5,6-dihydrouracil <=> H(+) + N-carbamoyl-beta-alaninate | intracellular | 3.5.2.2 | Tmel_0119 or MetaCyc_GHM1_125_MONOMER | -
MNXR5117_i: NADPH:oxidized-thioredoxin oxidoreductase | H(+) + thioredoxin disulfide + NADPH <=> thioredoxin + NADP(+) | intracellular | 1.6.4.5, 1.8.1.9 | Tmel_0553 or MetaCyc_GHM1_577_MONOMER | -
MNXR1811_i: 5,6-Dihydrothymine:NADP+ oxidoreductase | H(+) + thymine + NADPH <=> NADP(+) + 5,6-dihydrothymine | intracellular | 1.3.1.2 | MetaCyc_GHM1_127_MONOMER | -
MNXR55230_i: 5,6-Dihydrothymine amidohydrolase | H2O + 5,6-dihydrothymine <=> H(+) + 3-ureido-isobutyrate | intracellular | 3.5.2.2 | Tmel_0119 or MetaCyc_GHM1_125_MONOMER | -
MNXR55892_i: 2'-Deoxyuridine 5'-diphosphate:oxidized-thioredoxin 2'-oxidoreductase | thioredoxin + UDP <=> thioredoxin disulfide + H2O + dUDP | intracellular | 1.17.4.1 | Tmel_0606 | -
MNXR55763_i: ATP:dUDP phosphotransferase | H(+) + ATP + dUDP <=> dUTP(3-) + ADP | intracellular | 2.7.4.6 | Tmel_0381 | -
MNXR4651_i: 2'-Deoxyuridine 5'-triphosphate:oxydized-thioredoxin 2'-oxidoreductase | thioredoxin disulfide + H2O + dUTP(3-) <=> UTP (3-) + thioredoxin | intracellular | 1.17.4.2 | Tmel_0604 | -
MNXR4649_i: 2'-Deoxyuridine 5'-triphosphate:oxydized-thioredoxin 2'-oxidoreductase | thioredoxin + CTP(3-) <=> thioredoxin disulfide + H2O + dCTP(3-) | intracellular | 1.17.4.2 | Tmel_0604 | -
MNXR59354_i: dCTP:uridine 5'-phosphotransferase | 2 H(+) + dCDP + UMP(2-) <=> uridine + dCTP(3-) | intracellular | 2.7.1.48 | Tmel_1365 or Tmel_1763 | -
MNXR55764_i: ATP:dCDP phosphotransferase | H(+) + ATP + dCDP <=> dCTP(3-) + ADP | intracellular | 2.7.4.6 | Tmel_0381 or MetaCyc_GHM1_404_MONOMER | -
MNXR14584_i: Deoxycytidine triphosphate:DNA deoxynucleotidyltransferase (DNA-directed) | diphosphate(3-) + DNA <=> dCTP(3-) + DNA | intracellular | 2.7.7.7 | Tmel_0478 or Tmel_0535 or Tmel_1039 or Tmel_1151 or Tmel_1397 or Tmel_1524 or Tmel_1899 or Tmel_1917 | -
MNXR14585_i: deoxythymidine triphosphate:DNA deoxynucleotidyltransferase (DNA-directed) | diphosphate(3-) + DNA <=> dTTP(3-) + DNA | intracellular | 2.7.7.7 | Tmel_0478 or Tmel_0535 or Tmel_1039 or Tmel_1151 or Tmel_1397 or Tmel_1524 or Tmel_1899 or Tmel_1917 | -
MNXR59320_i: dTTP:uridine 5'-phosphotransferase | 2 H(+) + dTDP + UMP(2-) <=> uridine + dTTP(3-) | intracellular | 2.7.1.48 | Tmel_1365 or Tmel_1763 | -
MNXR55761_i: ATP:dTDP phosphotransferase | H(+) + dTDP + ATP <=> dTTP(3-) + ADP | intracellular | 2.7.4.6 | Tmel_0381 or MetaCyc_GHM1_404_MONOMER | -
MNXR59266_i: dATP:uridine 5'-phosphotransferase | H(+) + dADP + UMP(2-) <=> dATP + uridine | intracellular | 2.7.1.48 | Tmel_1365 or Tmel_1763 | -
MNXR59295_i: dGTP:uridine 5'-phosphotransferase | 2 H(+) + dGDP + UMP(2-) <=> uridine + dGTP(3-) | intracellular | 2.7.1.48 | Tmel_1365 or Tmel_1763 | -
MNXR3875_i: Uridine 5'-monophosphate phosphohydrolase | H2O + UMP(2-) <=> uridine + phosphate | intracellular | 3.1.3.1, 3.1.3.2, 3.1.3.25, 3.1.3.31, 3.1.3.5, 3.1.4.16 | Tmel_0123 or Tmel_0836 | -
MNXR55890_i: 2'-Deoxycytidine diphosphate:oxidized-thioredoxin 2'-oxidoreductase | thioredoxin + CDP <=> thioredoxin disulfide + H2O + dCDP | intracellular | 1.17.4.1 | Tmel_0606 or MetaCyc_GHM1_641_MONOMER | -
MNXR55188_i: ATP:dCMP phosphotransferase | dCDP + ADP <=> dCMP(2-) + ATP | intracellular | 2.7.4.14, 2.7.4.25, 2.7.4.- | Tmel_1622 or MetaCyc_GHM1_1684_MONOMER | -
MNXR3876_i: 2'-Deoxycytidine 5'-monophosphate phosphohydrolase | H2O + dCMP(2-) <=> 2'-deoxycytidine + phosphate | intracellular | 3.1.3.-, 3.1.3.5 | Tmel_0123 or Tmel_0836 | -
MNXR55753_i: dCDP nucleotidohydrolase | H2O + dCDP <=> H(+) + dCMP(2-) + phosphate | intracellular | 3.6.1.12, 3.6.1.15, 3.6.1.19, 3.6.1.6, 3.6.1.9 | Tmel_1622 | -
MNXR59158_i: UTP:RNA uridylyltransferase | diphosphate(3-) + A 3'-phosphopolynucleotide <=> UTP (3-) + A 3'-phosphopolynucleotide | intracellular | 2.7.7.48, 2.7.7.52, 2.7.7.6 | Tmel_0098 or Tmel_0501 or Tmel_0502 or Tmel_0981 | -
MNXR59153_i: polyribonucleotide:phosphate uridylyltransferase | UDP + A 3'-phosphopolynucleotide <=> A 3'-phosphopolynucleotide + phosphate | intracellular | 2.7.7.8 | Tmel_1612 | -
MNXR59157_i: CTP:RNA cytidylyltransferase (DNA-directed) | A 3'-phosphopolynucleotide + CTP(3-) <=> diphosphate(3-) + A 3'-phosphopolynucleotide | intracellular | 2.7.7.48, 2.7.7.6 | Tmel_0098 or Tmel_0501 or Tmel_0502 or Tmel_0981 | -
MNXR59155_i: polyribonucleotide:phosphate cytidylyltransferase | CDP + A 3'-phosphopolynucleotide <=> A 3'-phosphopolynucleotide + phosphate | intracellular | 2.7.7.8 | Tmel_1612 | -
MNXR3903_i: Uridine triphosphate pyrophosphohydrolase | H(+) + diphosphate(3-) + UMP(2-) <=> UTP (3-) + H2O | intracellular | 3.1.3.31, 3.1.4.1, 3.6.1.19, 3.6.1.23, 3.6.1.8, 3.6.1.9 | Tmel_0184 or Tmel_1518 | -
MNXR55759_i: ATP:UDP phosphotransferase | H(+) + UDP + ATP <=> UTP (3-) + ADP | intracellular | 2.7.4.6 | Tmel_0381 or MetaCyc_GHM1_404_MONOMER | -
MNXR32700_i: UTP:L-glutamine amido-ligase (ADP-forming) | 2 H(+) + CTP(3-) + ADP + L-glutamate + phosphate <=> UTP (3-) + H2O + ATP + L-glutamine zwitterion | intracellular | 6.3.4.2 | Tmel_0784 or MetaCyc_GHM1_830_MONOMER | -
MNXR33037_i: hydrogen-carbonate:L-glutamine amido-ligase (ADP-forming, carbamate-phosphorylating) | H2O + 2 ATP + L-glutamine zwitterion + bicarbonate <=> 2 H(+) + carbamoyl phosphate(2-) + 2 ADP + L-glutamate + phosphate | intracellular | 6.3.5.5 | - | -
MNXR856_i: carbamoyl-phosphate:L-aspartate carbamoyltransferase | H(+) + N-carbamoyl-L-aspartate(2-) + phosphate <=> carbamoyl phosphate(2-) + L-aspartate(1-) | intracellular | 2.1.3.2 | Tmel_1193 or MetaCyc_GHM1_1246_MONOMER | -
MNXR1816_i: dUTP nucleotidohydrolase | H2O + dUTP(3-) <=> H(+) + diphosphate(3-) + dUMP | intracellular | 3.6.1.19, 3.6.1.23 | Tmel_0184 or Tmel_1518 | -
MNXR56041_i: ATP:dUMP phosphotransferase | dUDP + ADP <=> dUMP + ATP | intracellular | 2.7.4.14, 2.7.4.22, 2.7.4.25, 2.7.4.4, 2.7.4.9, 2.7.4.- | Tmel_0927 | -
MNXR5095_i: 5,10-Methylenetetrahydrofolate:dUMP C-methyltransferase | (6R)-5,10-methylenetetrahydrofolate + dUMP <=> dTMP + dihydrofolate(2-) | intracellular | 2.1.1.45 | - | -
MNXR9364_i: (S)-dihydroorotate:fumarate oxidoreductase | orotate + succinate(2-) <=> (S)-dihydroorotate + fumarate(2-) | intracellular | 1.3.98.1 | Tmel_0121 or Tmel_0267 or MetaCyc_GHM1_127_MONOMER or MetaCyc_GHM1_280_MONOMER | -
MNXR1576_i: (S)-dihydroorotate amidohydrolase | H2O + (S)-dihydroorotate <=> H(+) + N-carbamoyl-L-aspartate(2-) | intracellular | 3.5.2.3 | Tmel_0265 or MetaCyc_GHM1_278_MONOMER | -
MNXR59294_i: (S)-dihydroorotate:quinone oxidoreductase | orotate + a quinol <=> a quinone + (S)-dihydroorotate | intracellular | 1.3.5.2 | Tmel_0121 or Tmel_0267 | -
MNXR5700_i: (S)-dihydroorotate:NAD+ oxidoreductase | H(+) + NADH(2-) + orotate <=> (S)-dihydroorotate + NAD(+) | intracellular | 1.3.1.14, 1.3.3.2, 1.3.99.11 | Tmel_0121 or Tmel_0267 or MetaCyc_GHM1_127_MONOMER or MetaCyc_GHM1_280_MONOMER | -
MNXR55760_i: ATP:CDP phosphotransferase | H(+) + CDP + ATP <=> CTP(3-) + ADP | intracellular | 2.7.4.3, 2.7.4.6 | Tmel_0381 or MetaCyc_GHM1_404_MONOMER | -
MNXR55182_i: ATP:CMP phosphotransferase | CDP + ADP <=> ATP + CMP | intracellular | 2.7.4.14, 2.7.4.25, 2.7.4.3 | Tmel_1622 or MetaCyc_GHM1_1684_MONOMER | -